Glycine, serine and threonine metabolism in Porphyromonas somerae
Subsystem of 322095.118 (emmamglass/ProbioticsAndWomensHealth), a genome-scale metabolic model of Porphyromonas somerae. It holds 17 reactions and 18 genes.
The model file names no subsystems; reactions are grouped by the subsystem or pathway that their identifiers have in BiGG, VMH, KEGG or MetaCyc, so a group may be only a fragment of its pathway.
The model names genes by KEGG entries, such as pcre:NCTC12858_01560. These are probably homologs, not this organism's own genes.

- phosphoserine + 2-Oxoglutarate <=> 3-Phosphonooxypyruvate + L-Glutamate in the cytosol. 3Php Transaminase (EC 2.6.1.52), encoded by pcre:NCTC12858_01560.
- NAD + 3-Phosphoglycerate <=> NADH + H+ + 3-Phosphonooxypyruvate in the cytosol. Phosphoglycerate Dehydrogenase (EC 1.1.1.95), encoded by pcag:NCTC12856_00156.
- Ectoine + H2O <=> (2S)-2-acetamido-4-aminobutanoate in the cytosol. R09800 (EC 3.5.4.44), encoded by thac:CSC3H3_02845.
- L-Threonine + NAD <=> L-2-Amino-acetoacetate + NADH + H+ in the cytosol. L-Threonine:NAD+ oxidoreductase (EC 1.1.1.103), encoded by spib:G8759_17270.
- Acetyl-CoA + Glycine <=> CoA + L-2-Amino-acetoacetate in the cytosol. Acetyl-Coa:Glycine C-Acetyltransferase (EC 2.3.1.29), encoded by pcag:NCTC12856_00070.
- ATP + L-Aspartate <=> ADP + 4-Phospho-L-aspartate in the cytosol. Aspartate Kinase (EC 2.7.2.4), encoded by pcag:NCTC12856_00540 or pcag:NCTC12856_00350.
- 4-Phospho-L-aspartate + NADPH + H+ <=> L-Aspartate4-semialdehyde + NADP + Phosphate in the cytosol. Aspartate-Semialdehyde Dehydrogenase (EC 1.2.1.11), encoded by pcag:NCTC12856_01568 or kci:CKCE_0405.
- NAD + L-Homoserine <=> NADH + H+ + L-Aspartate4-semialdehyde in the cytosol. Homoserine Dehydrogenase (EC 1.1.1.3), encoded by pcag:NCTC12856_00350.
- NADP + L-Homoserine <=> NADPH + H+ + L-Aspartate4-semialdehyde in the cytosol. Homoserine Dehydrogenase (EC 1.1.1.3), encoded by pcag:NCTC12856_00350.
- Glycerate + NAD <=> Hydroxypyruvate + NADH + H+ in the cytosol. D-Glycerate Dehydrogenase (EC 1.1.1.26, 1.1.1.29, 1.1.1.81), encoded by pcag:NCTC12856_00149.
- H2O + phosphoserine => L-Serine + Phosphate in the cytosol. L-O-Phosphoserine phosphohydrolase (EC 3.1.3.3), encoded by pcag:NCTC12856_01348 or fpl:Ferp_0598.
- L-Serine + Tetrahydrofolate <=> H2O + Glycine + 5-10-Methylenetetrahydrofolate in the cytosol. 5,10-Methylenetetrahydrofolate:glycine hydroxymethyltransferase (EC 2.1.2.1), encoded by pgi:PG_0042.
- Glycine + H+ + Lipoylprotein <=> CO2 + S-Aminomethyldihydrolipoylprotein in the cytosol. Glycine-Cleavage Complex (Lipoylprotein), Mitochondrial (EC 1.4.4.2), encoded by pcag:NCTC12856_00639.
- S-Aminomethyldihydrolipoylprotein + Tetrahydrofolate <=> NH3 + 5-10-Methylenetetrahydrofolate + Dihydrolipolprotein in the cytosol. S-Aminomethyldihydrolipoylprotein:(6S)-Tetrahydrofolate Aminomethyltransferase (Ammonia-Forming) (EC 2.1.2.10), encoded by pcag:NCTC12856_00191.
- Dihydrolipolprotein + NAD <=> Lipoylprotein + NADH + H+ in the cytosol. dihydrolipoylprotein:NAD+ oxidoreductase (EC 1.8.1.4), encoded by pcag:NCTC12856_00578.
- CDP-diacylglycerol + L-Serine <=> CMP + H+ + ps_BS in the cytosol. Cdp-Diacylglycerol:L-Serine 3-Phosphatidyltransferase (EC 2.7.8.8), encoded by pcag:NCTC12856_00605.
- L-Serine => NH3 + Pyruvate in the cytosol. L-Serine Ammonia-Lyase (EC 4.2.1.13, 4.3.1.17, 4.3.1.19), encoded by pcag:NCTC12856_00773.

Genes: pcag:NCTC12856_01568, kci:CKCE_0405, pcre:NCTC12858_01560, thac:CSC3H3_02845, spib:G8759_17270, pcag:NCTC12856_00540, pcag:NCTC12856_00350, pcag:NCTC12856_00149, pcag:NCTC12856_01348, fpl:Ferp_0598, pcag:NCTC12856_00070, pcag:NCTC12856_00578, pgi:PG_0042, pcag:NCTC12856_00156, pcag:NCTC12856_00605, pcag:NCTC12856_00191, pcag:NCTC12856_00639, pcag:NCTC12856_00773